Xylene degradation in an organism or community that the file does not name
Subsystem of S32_minglc_871_04-11-2021 (andreas-wagner-uzh/community-assembly-2022), a genome-scale metabolic model of an organism or community that the file does not name. It holds 3 reactions.
The model file names no subsystems; reactions are grouped by the subsystem or pathway that their identifiers have in BiGG, VMH, KEGG or MetaCyc, so a group may be only a fragment of its pathway.

1. 2-hydroxymuconic semi-aldehyde (m-xylene) (R05138)
   H2O + 2-Hydroxy-6-oxo-hept-2,4-dienoate => Acetate + op4en  (cytosol)

2. 4-hydroxy-2-oxopentanoate aldolase(p-xylene) (R05298)
   4-Hydroxy-2-oxohexanoate => Pyruvate + Propanal  (cytosol)

3. 4-Methylcatechol:oxygen 2,3-oxidoreductase(decyclizing) (R05295)
   O2 + 4-Methylcatechol => 2-Hydroxy-5-methyl-cis,cis-muconic semialdehyde  (cytosol)